A KEGG organism pathway
Organism: Burkholderia thailandensis H0587 (Prokaryotes > Bacteria > Betaproteobacteria > Burkholderia)
Derived from the reference map by orthology, which does not show that the pathway is active here.

[Reaction sequence 1]
(1) Nitrate => Nitrite. Nitrite + Acceptor + H2O <=> Nitrate + Reduced acceptor (R00798, EC 1.7.99.-). Catalysed by nitrate reductase / nitrite oxidoreductase, alpha subunit: BTL_1559, BTL_3978; nitrate reductase / nitrite oxidoreductase, beta subunit: narH (BTL_1558), narH (BTL_3979); assimilatory nitrate reductase catalytic subunit: BTL_3262; nitrate reductase gamma subunit: narI (BTL_1556), narI (BTL_3981). Alternatively: Nitrate + Hydroquinone <=> Nitrite + Quinone + H2O (R09497, EC 1.7.5.1). Catalysed by nitrate reductase / nitrite oxidoreductase, alpha subunit: BTL_1559, BTL_3978; nitrate reductase / nitrite oxidoreductase, beta subunit: narH; nitrate reductase gamma subunit: narI.
(2) Nitrite => Ammonia. Ammonia + 3 NAD+ + 2 H2O <=> Nitrite + 3 NADH + 3 H+ (R00787, EC 1.7.1.15, 1.7.1.4). Catalysed by nitrite reductase (NADH) large subunit: nirB (BTL_3895); nitrite reductase (NADH) small subunit: nirD (BTL_3896); nitrite reductase [NAD(P)H] small subunit: nirD (BTL_3261); nitrite reductase [NAD(P)H] large subunit: nirB (BTL_3260).

[Reaction sequence 2 (genes listed for only part of it)]
(1) Nitrate => Nitrite. Reaction R00798 (BTL_1559, BTL_3978, narH, BTL_3262, narI), as in step 1 of reaction sequence 1.
(2) Nitrite => Nitric oxide. Nitric oxide + H2O + Ferricytochrome c <=> Nitrite + Ferrocytochrome c + H+ (R00783, EC 1.7.2.1). Catalysed by nitrite reductase (NO-forming): nirK (BTL_3671), BTL_3731. Alternatively: Nitric oxide + H2O + Oxidized azurin <=> Nitrite + Reduced azurin + H+ (R00785, EC 1.7.2.1). Catalysed by nitrite reductase (NO-forming): nirK, BTL_3731.
(3) Nitric oxide => Nitrous oxide. Reaction R00294. No gene is listed for this step.
(4) Nitrous oxide => Nitrogen. Nitrogen + 2 Ferricytochrome c + H2O <=> Nitrous oxide + 2 Ferrocytochrome c + 2 H+ (R02804, EC 1.7.2.4). Catalysed by nitrous-oxide reductase: nosZ (BTL_2000).

Name of this pathway: Nitrogen cycle - Burkholderia thailandensis H0587
KEGG pathway btz01310
Class: Pathway map

[Modules complete in this genome]
- Assimilatory nitrate reduction, nitrate => ammonia (M00531)
- Dissimilatory nitrate reduction, nitrate => ammonia (M00530)
